A KEGG organism pathway
Organism: Limnohabitans sp. INBF002 (Prokaryotes > Bacteria > Betaproteobacteria > Limnohabitans)
The steps and any description are KEGG's general ones. This genome's genes are matched to them by orthology.
Only part of this genome's gene assignments is listed here.

Reactions:
- Propanoyl-CoA <=> Propenoyl-CoA. Electron-transferring flavoprotein + Propanoyl-CoA <=> Reduced electron-transferring flavoprotein + Propenoyl-CoA (R04432, EC 1.3.8.1). Catalysed by butyryl-CoA dehydrogenase: acads (LINBF2_23080).
- Propenoyl-CoA <=> 3-Hydroxypropionyl-CoA. 3-Hydroxypropionyl-CoA <=> Propenoyl-CoA + H2O (R03045, EC 4.2.1.17). Catalysed by enoyl-CoA hydratase: paaF_1 (LINBF2_05060).
- 3-Oxopropanoate => Acetyl-CoA. 3-Oxopropanoate + CoA + NAD+ <=> Acetyl-CoA + CO2 + NADH + H+ (R00705, EC 1.2.1.18, 1.2.1.27). Catalysed by malonate-semialdehyde dehydrogenase (acetylating) / methylmalonate-semialdehyde dehydrogenase: mmsA-1 (LINBF2_01210).
- 3-Oxopropanoate => Acetyl-CoA. 3-Oxopropanoate + CoA + NADP+ <=> Acetyl-CoA + CO2 + NADPH + H+ (R00706, EC 1.2.1.18). Catalysed by malonate-semialdehyde dehydrogenase (acetylating) / methylmalonate-semialdehyde dehydrogenase: mmsA-1.
- (Z)-But-2-ene-1,2,3-tricarboxylate <=> (2S,3R)-3-Hydroxybutane-1,2,3-tricarboxylate. (2S,3R)-3-Hydroxybutane-1,2,3-tricarboxylate <=> (Z)-But-2-ene-1,2,3-tricarboxylate + H2O (R04425, EC 4.2.1.99). Catalysed by aconitate hydratase 2 / 2-methylisocitrate dehydratase: acnB (LINBF2_18360).
- (2S,3R)-3-Hydroxybutane-1,2,3-tricarboxylate <=> Succinate. (2S,3R)-3-Hydroxybutane-1,2,3-tricarboxylate <=> Pyruvate + Succinate (R00409, EC 4.1.3.30). Catalysed by isocitrate/methylisocitrate lyase: aceA (LINBF2_09600).
- Propanoyl-CoA <=> Propionyladenylate. Propionyladenylate + CoA <=> AMP + Propanoyl-CoA (R00926, EC 6.2.1.1, 6.2.1.17). Catalysed by acetyl-CoA synthetase: acsA (LINBF2_05500); propionyl-CoA synthetase: prpE (LINBF2_11750).
- Propionyladenylate <=> Propanoate. ATP + Propanoate <=> Diphosphate + Propionyladenylate (R01354, EC 6.2.1.1, 6.2.1.17). Catalysed by acetyl-CoA synthetase: acsA; propionyl-CoA synthetase: prpE.
- Enzyme N6-(dihydrolipoyl)lysine => Enzyme N6-(lipoyl)lysine. Enzyme N6-(dihydrolipoyl)lysine + NAD+ <=> Enzyme N6-(lipoyl)lysine + NADH + H+ (R07618, EC 1.8.1.4). Catalysed by dihydrolipoyl dehydrogenase: lpdA (LINBF2_11540), odhL (LINBF2_11780).
- Propanoate <=> Propanoyl phosphate. ATP + Propanoate <=> ADP + Propanoyl phosphate (R01353, EC 2.7.2.1). Catalysed by acetate kinase: ackA (LINBF2_04980).
- Acetyl-CoA => Malonyl-CoA. ATP + Acetyl-CoA + HCO3- <=> ADP + Orthophosphate + Malonyl-CoA (R00742, EC 6.4.1.2). Catalysed by acetyl-CoA carboxylase, biotin carboxylase subunit: accC (LINBF2_04090); acetyl-CoA carboxylase carboxyl transferase subunit beta: accD (LINBF2_05140); acetyl-CoA carboxylase biotin carboxyl carrier protein: accB (LINBF2_04080).
- (S)-Methylmalonate semialdehyde => Propanoyl-CoA. (S)-Methylmalonate semialdehyde + CoA + NAD+ <=> Propanoyl-CoA + CO2 + NADH + H+ (R00935, EC 1.2.1.27). Catalysed by malonate-semialdehyde dehydrogenase (acetylating) / methylmalonate-semialdehyde dehydrogenase: mmsA-1.
- Succinate <=> Succinyl-CoA. ATP + Succinate + CoA <=> ADP + Orthophosphate + Succinyl-CoA (R00405, EC 6.2.1.5). Catalysed by succinyl-CoA synthetase alpha subunit: sucD (LINBF2_25080); succinyl-CoA synthetase beta subunit: sucC (LINBF2_25090).

This pathway is Propanoate metabolism - Limnohabitans sp. INBF002.
KEGG pathway limi00640
Class: Metabolism > Carbohydrate metabolism
